315405.0 (lanl/friendlyNets): superpathway of chorismate metabolism
Organism: Streptococcus gallolyticus
3 reactions and 1 gene.
The model file names no subsystems; reactions are grouped by the subsystem or pathway that their identifiers have in BiGG, VMH, KEGG or MetaCyc, so a group may be only a fragment of its pathway.

1. GTP 7,8-8,9-dihydrolase (rxn00299_c0), EC 3.5.4.16
   H2O + GTP → Formate + H+ + 7,8-Dihydroneopterin 3'-triphosphate  (cytosol)
   Genes: QIX74472.1

2. 1,4-dihydroxy-2-naphthoate octaprenyltransferase (rxn08333_c0), EC 2.5.1.74
   1-4-Dihydroxy-2-naphthoate + Farnesylfarnesylgeraniol → 2-Demethylmenaquinol 8 + CO2 + PPi  (cytosol)

3. 5-demethylubiquinone-8 methyltransferase (rxn40674_c0), EC 2.1.1.64
   S-Adenosyl-L-methionine + 2-Octaprenyl-3-methyl-5-hydroxy-6-methoxy-1,4-benzoquinone → S-Adenosyl-homocysteine + H+ + Ubiquinol-8  (cytosol)